A KEGG organism pathway
Organism: Keratinibaculum paraultunense (Prokaryotes > Bacteria > other Bacillota > Keratinibaculum)
Derived from the reference map by orthology, which does not show that the pathway is active here.

Reaction sequence 1 (genes listed for only part of it):
Step 1: Pyruvate + Thiamin diphosphate => 2-(alpha-Hydroxyethyl)thiamine diphosphate. Reaction R00014. No gene is listed for this step.
Step 2: 2-(alpha-Hydroxyethyl)thiamine diphosphate + Enzyme N6-(lipoyl)lysine => [Dihydrolipoyllysine-residue acetyltransferase] S-acetyldihydrolipoyllysine + Thiamin diphosphate. Reaction R03270. No gene is listed for this step.
Step 3: [Dihydrolipoyllysine-residue acetyltransferase] S-acetyldihydrolipoyllysine => Acetyl-CoA + Enzyme N6-(dihydrolipoyl)lysine. Reaction R02569. No gene is listed for this step.
* Alternative to steps 1-3: Pyruvate => Acetyl-CoA. Pyruvate + CoA + NAD+ <=> Acetyl-CoA + CO2 + NADH + H+ (R00209, EC 1.2.1.104). Catalysed by dihydrolipoyl dehydrogenase: lpdA (JL105_09305). Alternatively: 2 Reduced ferredoxin + Acetyl-CoA + CO2 + 2 H+ <=> 2 Oxidized ferredoxin + Pyruvate + CoA (R01196, EC 1.2.7.1, 1.2.7.11). Catalysed by 2-oxoglutarate/2-oxoacid ferredoxin oxidoreductase subunit alpha: JL105_04945, JL105_09120; 2-oxoglutarate/2-oxoacid ferredoxin oxidoreductase subunit beta: JL105_04950, JL105_09115; pyruvate-ferredoxin/flavodoxin oxidoreductase: nifJ (JL105_07910). Alternatively: Pyruvate + CoA + Oxidized flavodoxin <=> Acetyl-CoA + CO2 + Reduced flavodoxin (R10866, EC 1.2.8.1). Catalysed by pyruvate-ferredoxin/flavodoxin oxidoreductase: nifJ.
Step 4: Enzyme N6-(dihydrolipoyl)lysine => Enzyme N6-(lipoyl)lysine. Enzyme N6-(dihydrolipoyl)lysine + NAD+ <=> Enzyme N6-(lipoyl)lysine + NADH + H+ (R07618, EC 1.8.1.4). Catalysed by dihydrolipoyl dehydrogenase: lpdA.

Further reactions:
* L-Aspartate => 4-Phospho-L-aspartate. ATP + L-Aspartate <=> ADP + 4-Phospho-L-aspartate (R00480, EC 2.7.2.4). Catalysed by aspartate kinase: JL105_00485, dapG (JL105_05160).
* 4-Phospho-L-aspartate => L-Aspartate 4-semialdehyde. L-Aspartate 4-semialdehyde + Orthophosphate + NADP+ <=> 4-Phospho-L-aspartate + NADPH + H+ (R02291, EC 1.2.1.11). Catalysed by aspartate-semialdehyde dehydrogenase: JL105_03220.
* Links 2-Oxoglutarate + L-Phenylalanine and L-Glutamate + Phenylpyruvate. L-Phenylalanine + 2-Oxoglutarate <=> Phenylpyruvate + L-Glutamate (R00694, EC 2.6.1.1). Catalysed by aspartate aminotransferase: JL105_05080.
* Links 2-Oxoglutarate + L-Tyrosine and L-Glutamate + 3-(4-Hydroxyphenyl)pyruvate. L-Tyrosine + 2-Oxoglutarate <=> 3-(4-Hydroxyphenyl)pyruvate + L-Glutamate (R00734, EC 2.6.1.1). Catalysed by aspartate aminotransferase: JL105_05080.
* 2-Oxoglutarate => Succinyl-CoA. 2 Reduced ferredoxin + Succinyl-CoA + CO2 + 2 H+ <=> 2 Oxidized ferredoxin + 2-Oxoglutarate + CoA (R01197, EC 1.2.7.11, 1.2.7.3). Catalysed by 2-oxoglutarate/2-oxoacid ferredoxin oxidoreductase subunit alpha: JL105_04945, JL105_09120; 2-oxoglutarate/2-oxoacid ferredoxin oxidoreductase subunit beta: JL105_04950, JL105_09115; 2-oxoglutarate ferredoxin oxidoreductase subunit delta: JL105_04940, JL105_09125; 2-oxoglutarate ferredoxin oxidoreductase subunit gamma: JL105_04955, JL105_09110.
* 2-Oxoglutarate => Succinyl-CoA. 2-Oxoglutarate + CoA + NAD+ <=> Succinyl-CoA + CO2 + NADH + H+ (R08549, EC 1.2.1.105). Catalysed by dihydrolipoyl dehydrogenase: lpdA.
* 2-Oxoadipate => Glutaryl-CoA. 2-Oxoadipate + CoA + NAD+ <=> Glutaryl-CoA + CO2 + NADH + H+ (R01933, EC 1.2.1.-). Catalysed by dihydrolipoyl dehydrogenase: lpdA.
* 3-Methyl-2-oxobutanoic acid => 2-Methylpropanoyl-CoA. 3-Methyl-2-oxobutanoic acid + CoA + NAD+ <=> 2-Methylpropanoyl-CoA + CO2 + NADH + H+ (R01210, EC 1.2.1.25). Catalysed by dihydrolipoyl dehydrogenase: lpdA.
* (S)-3-Methyl-2-oxopentanoic acid => (S)-2-Methylbutanoyl-CoA. (S)-3-Methyl-2-oxopentanoic acid + CoA + NAD+ <=> (S)-2-Methylbutanoyl-CoA + CO2 + NADH + H+ (R03171, EC 1.2.1.25). Catalysed by dihydrolipoyl dehydrogenase: lpdA.
* Oxaloacetate <=> L-Aspartate. L-Aspartate + 2-Oxoglutarate <=> Oxaloacetate + L-Glutamate (R00355, EC 2.6.1.1). Catalysed by aspartate aminotransferase: JL105_05080.
* 4-Methyl-2-oxopentanoate => 3-Methylbutanoyl-CoA. 4-Methyl-2-oxopentanoate + CoA + NAD+ <=> 3-Methylbutanoyl-CoA + CO2 + NADH + H+ (R01651, EC 1.2.1.25). Catalysed by dihydrolipoyl dehydrogenase: lpdA.

Name of this pathway: 2-Oxocarboxylic acid metabolism - Keratinibaculum paraultunense
KEGG pathway kpar01210
Class: Pathway map

Modules complete in this genome:
* Pyruvate oxidation, pyruvate => acetyl-CoA (M00307)
